Cardiolipin Biosynthesis CL(a-13:0/i-20:0/i-24:0/i-20:0)[rac] (SMP0478112)

Organism: Homo sapiens
Category: Metabolite Pathway / Metabolic

Description
Cardiolipin (CL) is an important component of the inner mitochondrial membrane where it constitutes about 20% of the total lipid composition. It is essential for the optimal function of numerous enzymes that are involved in mitochondrial energy metabolism (Wikipedia). Cardiolipin biosynthesis occurs mainly in the mitochondria, but there also exists an alternative synthesis route for CDP-diacylglycerol that takes place in the endoplasmic reticulum. This second route may supplement this pathway. All membrane-localized enzymes are coloured dark green in the image. First, dihydroxyacetone phosphate (or glycerone phosphate) from glycolysis is used by the cytosolic enzyme glycerol-3-phosphate dehydrogenase [NAD(+)] to synthesize sn-glycerol 3-phosphate. Second, the mitochondrial outer membrane enzyme glycerol-3-phosphate acyltransferase esterifies an acyl-group to the sn-1 position of sn-glycerol 3-phosphate to form 1-acyl-sn-glycerol 3-phosphate (lysophosphatidic acid or LPA). Third, the enzyme 1-acyl-sn-glycerol-3-phosphate acyltransferase converts LPA into phosphatidic acid (PA or 1,2-diacyl-sn-glycerol 3-phosphate) by esterifying an acyl-group to the sn-2 position of the glycerol backbone. PA is then transferred to the inner mitochondrial membrane to continue cardiolipin synthesis. Fourth, magnesium-dependent phosphatidate cytidylyltransferase catalyzes the conversion of PA into CDP-diacylglycerol. Fifth, CDP-diacylglycerol--glycerol-3-phosphate 3-phosphatidyltransferase synthesizes phosphatidylglycerophosphate (PGP). Sixth, phosphatidylglycerophosphatase and protein-tyrosine phosphatase dephosphorylates PGP to form phosphatidylglycerol (PG). Last, cardiolipin synthase catalyzes the synthesis of cardiolipin by transferring a phosphatidyl group from a second CDP-diacylglycerol to PG. It requires a divalent metal cation cofactor.

Reactions among these elements
1. Dihydroxyacetone phosphate + NADH => Glycerol 3-phosphate + NAD; catalyst: Glycerol-3-phosphate dehydrogenase [NAD(+)], cytoplasmic (GPD1)
2. Anteisotridecanoyl-CoA + Glycerol 3-phosphate => Coenzyme A + LysoPA(a-13:0/0:0); catalyst: Glycerol-3-phosphate acyltransferase (GPAM)
3. LysoPA(a-13:0/0:0) + Isoeicosanoyl-CoA => PA(a-13:0/i-20:0) + Coenzyme A; catalyst: 1-Acyl-sn-glycerol-3-phosphate acyltransferase epsilon (AGPAT5)
4. Cytidine triphosphate + PA(a-13:0/i-20:0) => Pyrophosphate + CDP-DG(a-13:0/i-20:0); catalyst: Phosphatidate cytidylyltransferase 2 (CDS2)
5. CDP-DG(a-13:0/i-20:0) + Glycerol 3-phosphate => PGP(a-13:0/i-20:0) + Cytidine monophosphate; catalyst: CDP-diacylglycerol--glycerol-3-phosphate 3-phosphatidyltransferase, mitochondrial (PGS1)

Proteins
Glycerol-3-phosphate dehydrogenase [NAD(+)], cytoplasmic (GPD1, P21695); 1-Acyl-sn-glycerol-3-phosphate acyltransferase epsilon (AGPAT5, Q9NUQ2); Phosphatidate cytidylyltransferase 2 (CDS2, O95674); CDP-diacylglycerol--glycerol-3-phosphate 3-phosphatidyltransferase, mitochondrial (PGS1, Q32NB8); Phosphatidylglycerophosphatase and protein-tyrosine phosphatase 1 (PTPMT1, Q8WUK0); Cardiolipin synthase (CRLS1, Q9UJA2); Glycerol-3-phosphate acyltransferase

Genes in the diagram
GPAM

Metabolites
Anteisotridecanoyl-CoA; CDP-DG(a-13:0/i-20:0); CDP-DG(i-24:0/i-20:0); Coenzyme A; Cytidine monophosphate; Cytidine triphosphate; Dihydroxyacetone phosphate; Glycerol 3-phosphate; Hydrogen Ion; Isoeicosanoyl-CoA; LysoPA(a-13:0/0:0); NAD; NADH; PA(a-13:0/i-20:0); PG(16:0/16:0); PGP(a-13:0/i-20:0); Phosphate; Pyrophosphate; Water

References
PMID 16678169, PMID 21173190, PMID 22409430, PMID 24549054, PMID 7772607, PMID 14702039, PMID 17974005